Organism: Bos taurus
Category: Metabolic

Summary
A triglyceride (TG, triacylglycerol, TAG, or triacylglyceride) is an ester derived from glycerol and three fatty acids. Triglycerides are the main constituents of body fat in humans and other animals, as well as vegetable fat. They are also present in the blood to enable the bidirectional transference of adipose fat and blood glucose from the liver, and are a major component of human skin oils (Wikipedia). De novo biosynthesis of triglycerides is also known as the phosphatidic acid pathway, and it is mainly associated with the liver and adipose tissue. All membrane-localized enzymes are coloured dark green in the image. First, dihydroxyacetone phosphate (or glycerone phosphate) from glycolysis is used by the cytosolic enzyme glycerol-3-phosphate dehydrogenase [NAD(+)] to synthesize sn-glycerol 3-phosphate. Second, the mitochondrial outer membrane enzyme glycerol-3-phosphate acyltransferase esterifies an acyl-group to the sn-1 position of sn-glycerol 3-phosphate to form 1-acyl-sn-glycerol 3-phosphate (lysophosphatidic acid or LPA). The next three steps are localized to the endoplasmic reticulum membrane. The enzyme 1-acyl-sn-glycerol-3-phosphate acyltransferase converts LPA into phosphatidic acid (1,2-diacyl-sn-glycerol 3-phosphate) by esterifying an acyl-group to the sn-2 position of the glycerol backbone. Next, magnesium-dependent phosphatidate phosphatase catalyzes the conversion of phosphatidic acid into diacylglycerol. Last, the enzyme diacylglycerol O-acyltransferase synthesizes triacylglycerol from diacylglycerol and a fatty acyl-CoA.

Proteins
Glycerol-3-phosphate dehydrogenase [NAD(+)], cytoplasmic (GPD1, Q5EA88); Dihydroxyacetone phosphate acyltransferase (GNPAT, A4IF87); Lipin 1 (LPIN1, E1BPE8); Diacylglycerol O-acyltransferase 1 (DGAT1, Q8MK44); 1-acyl-sn-glycerol-3-phosphate acyltransferase alpha (AGPAT1, Q95JH2)

Metabolites
Clupanodonoyl-CoA; Coenzyme A; DG(15:0/18:1(9Z)/0:0); Dihydroxyacetone phosphate; Glycerol 3-phosphate; Hydrogen Ion; LPA(15:0/0:0); NAD; NADH; Oleoyl-CoA; PA(15:0/18:1(9Z)); Pentadecanoyl-CoA; Phosphate; TG(15:0/18:1(9Z)/22:5(7Z,10Z,13Z,16Z,19Z)); Water

Steps
1. NADH + Dihydroxyacetone phosphate + Hydrogen Ion => NAD + Glycerol 3-phosphate; enzyme: Glycerol-3-phosphate dehydrogenase [NAD(+)], cytoplasmic (GPD1)
2. Pentadecanoyl-CoA + Glycerol 3-phosphate => Coenzyme A + LPA(15:0/0:0); enzyme: Dihydroxyacetone phosphate acyltransferase (GNPAT)
3. Transport: LPA(15:0/0:0) [Mitochondrial Outer Membrane] => LPA(15:0/0:0) [Endoplasmic Reticulum Membrane]
4. Oleoyl-CoA + LPA(15:0/0:0) => Coenzyme A + PA(15:0/18:1(9Z)); enzyme: 1-acyl-sn-glycerol-3-phosphate acyltransferase alpha (AGPAT1)
5. Water + PA(15:0/18:1(9Z)) => DG(15:0/18:1(9Z)/0:0) + Phosphate; enzyme: Lipin 1 (LPIN1)
6. DG(15:0/18:1(9Z)/0:0) + Clupanodonoyl-CoA => Coenzyme A + TG(15:0/18:1(9Z)/22:5(7Z,10Z,13Z,16Z,19Z)); enzyme: Diacylglycerol O-acyltransferase 1 (DGAT1)

Linked pathways
Glycolysis via Dihydroxyacetone phosphate

Pathway: De Novo Triacylglycerol Biosynthesis TG(15:0/18:1(9Z)/22:5(7Z,10Z,13Z,16Z,19Z)) (SMP0073636, PW074652)